# De Novo Triacylglycerol Biosynthesis TG(16:1(9Z)/18:0/20:3(5Z,8Z,11Z)) (SMP0074257, PW075273)

Organism: Bos taurus
Category: Metabolic

## Description
A triglyceride (TG, triacylglycerol, TAG, or triacylglyceride) is an ester derived from glycerol and three fatty acids. Triglycerides are the main constituents of body fat in humans and other animals, as well as vegetable fat. They are also present in the blood to enable the bidirectional transference of adipose fat and blood glucose from the liver, and are a major component of human skin oils (Wikipedia). De novo biosynthesis of triglycerides is also known as the phosphatidic acid pathway, and it is mainly associated with the liver and adipose tissue. All membrane-localized enzymes are coloured dark green in the image. First, dihydroxyacetone phosphate (or glycerone phosphate) from glycolysis is used by the cytosolic enzyme glycerol-3-phosphate dehydrogenase [NAD(+)] to synthesize sn-glycerol 3-phosphate. Second, the mitochondrial outer membrane enzyme glycerol-3-phosphate acyltransferase esterifies an acyl-group to the sn-1 position of sn-glycerol 3-phosphate to form 1-acyl-sn-glycerol 3-phosphate (lysophosphatidic acid or LPA). The next three steps are localized to the endoplasmic reticulum membrane. The enzyme 1-acyl-sn-glycerol-3-phosphate acyltransferase converts LPA into phosphatidic acid (1,2-diacyl-sn-glycerol 3-phosphate) by esterifying an acyl-group to the sn-2 position of the glycerol backbone. Next, magnesium-dependent phosphatidate phosphatase catalyzes the conversion of phosphatidic acid into diacylglycerol. Last, the enzyme diacylglycerol O-acyltransferase synthesizes triacylglycerol from diacylglycerol and a fatty acyl-CoA.

## Proteins
Glycerol-3-phosphate dehydrogenase [NAD(+)], cytoplasmic (GPD1, Q5EA88); Dihydroxyacetone phosphate acyltransferase (GNPAT, A4IF87); Lipin 1 (LPIN1, E1BPE8); Diacylglycerol O-acyltransferase 1 (DGAT1, Q8MK44); 1-acyl-sn-glycerol-3-phosphate acyltransferase alpha (AGPAT1, Q95JH2)

## Metabolites
Coenzyme A; DG(16:1(9Z)/18:0/0:0); Dihydroxyacetone phosphate; Glycerol 3-phosphate; Hydrogen Ion; LPA(16:1(9Z)/0:0); Meadoyl-CoA; NAD; NADH; PA(16:1(9Z)/18:0); Palmitoleyl-CoA; Phosphate; Stearoyl-CoA; TG(16:1(9Z)/18:0/20:3(5Z,8Z,11Z)); Water

## Steps
1. NADH + Dihydroxyacetone phosphate + Hydrogen Ion => NAD + Glycerol 3-phosphate; catalysed by Glycerol-3-phosphate dehydrogenase [NAD(+)], cytoplasmic (GPD1)
2. Palmitoleyl-CoA + Glycerol 3-phosphate => Coenzyme A + LPA(16:1(9Z)/0:0); catalysed by Dihydroxyacetone phosphate acyltransferase (GNPAT)
3. Transport: LPA(16:1(9Z)/0:0) [Mitochondrial Outer Membrane] => LPA(16:1(9Z)/0:0) [Endoplasmic Reticulum Membrane]
4. Stearoyl-CoA + LPA(16:1(9Z)/0:0) => Coenzyme A + PA(16:1(9Z)/18:0); catalysed by 1-acyl-sn-glycerol-3-phosphate acyltransferase alpha (AGPAT1)
5. PA(16:1(9Z)/18:0) + Water => Phosphate + DG(16:1(9Z)/18:0/0:0); catalysed by Lipin 1 (LPIN1)
6. Meadoyl-CoA + DG(16:1(9Z)/18:0/0:0) => Coenzyme A + TG(16:1(9Z)/18:0/20:3(5Z,8Z,11Z)); catalysed by Diacylglycerol O-acyltransferase 1 (DGAT1)

## Linked pathways
Glycolysis via Dihydroxyacetone phosphate